Base excision repair - Halobacterium sp. GSL-19
KEGG pathway hags03410
Organism: Halobacterium sp. GSL-19 (Prokaryotes > Archaea > Methanobacteriota > Halobacterium)
Projected from a reference pathway through KEGG orthologs, so not all of it need apply to this organism.
Class: Genetic Information Processing > Replication and repair

Base excision repair (BER) is the predominant DNA damage repair pathway for the processing of small base lesions, derived from oxidation and alkylation damages. BER is normally defined as DNA repair initiated by lesion-specific DNA glycosylases and completed by either of the two sub-pathways: short-patch BER where only one nucleotide is replaced and long-patch BER where 2-13 nucleotides are replaced. Each sub-pathway of BER relies on the formation of protein complexes that assemble at the site of the DNA lesion and facilitate repair in a coordinated fashion. This process of complex formation appears to provide an increase in specificity and efficiency to the BER pathway, thereby facilitating the maintenance of genome integrity by preventing the accumulation of highly toxic repair intermediates.

## Genes
  JT689_06495: DNA-3-methyladenine glycosylase 2 family protein [K03660; EC 3.2.2.-, 4.2.99.18]
  JT689_02960: endonuclease III [K10773; EC 3.2.2.-, 4.2.99.18]
  nth (JT689_03745): endonuclease III [K10773; EC 3.2.2.-, 4.2.99.18]
  JT689_07505: A/G-specific adenine glycosylase [K03575; EC 3.2.2.31]
  JT689_10455: DNA polymerase sliding clamp [K04802]
  fen (JT689_06855): flap endonuclease-1 [K04799; EC 3.1.-.-]
  JT689_04885: ATP-dependent DNA ligase [K10747; EC 6.5.1.1, 6.5.1.6, 6.5.1.7]
  JT689_06670: DNA-3-methyladenine glycosylase 2 family protein [K01247; EC 3.2.2.21]
  JT689_06325: uracil-DNA glycosylase family protein [K21929; EC 3.2.2.27]
  JT689_09710: uracil-DNA glycosylase [K21929; EC 3.2.2.27]
  JT689_02195: deoxyribonuclease IV [K01151; EC 3.1.21.2]
  JT689_10790: DHH family phosphoesterase [K07462; EC 3.1.-.-]
